A KEGG organism pathway
Organism: Campylobacter fetus subsp. testudinum 03-427 (Prokaryotes > Bacteria > Campylobacterota > Campylobacter)
The steps and any description are KEGG's general ones. This genome's genes are matched to them by orthology.

Genes:
  CFT03427_1620: long-chain-fatty-acid--CoA ligase [K01897; EC 6.2.1.3]
  icd (CFT03427_0906): isocitrate dehydrogenase, monomeric [K00031; EC 1.1.1.42]
  katA (CFT03427_1038): catalase [K03781; EC 1.11.1.6]
  CFT03427_1708: catalase-like protein [K03781; EC 1.11.1.6]
  sodC (CFT03427_1295): superoxide dismutase (Cu/Zn) [K04565; EC 1.15.1.1]
  sodB (CFT03427_0030): superoxide dismutase (Fe) [K04564; EC 1.15.1.1]

The pathway described above: Peroxisome - Campylobacter fetus subsp. testudinum 03-427
KEGG pathway camp04146
Class: Cellular Processes > Transport and catabolism
